C_symbiosum (DriesClose/Validation-PaRMMoSaHN): 2-methyl-branched fatty acid beta-oxidation
Organism: an organism or community that the file does not name
65 reactions and 15 genes.

- CoA + 3-Oxoadipyl-CoA -> Acetyl-CoA + Succinyl-CoA in the cytosol. Succinyl-CoA:acetyl-CoA C-acyltransferase (EC 2.3.1.9, 2.3.1.16), encoded by NOEMGP_10645 or NOEMGP_14215 or NOEMGP_15040.
- Acetyl-CoA + Propionyl-CoA <-> CoA + 2-Methylacetoacetyl-CoA in the cytosol. acetyl-CoA:propanoyl-CoA 2-C-acetyltransferase (EC 2.3.1.9, 2.3.1.16), encoded by NOEMGP_10645 or NOEMGP_14215 or NOEMGP_15040.
- NAD + 2-methyl-3-hydroxy-butyryl-CoA <-> H+ + NADH + 2-Methylacetoacetyl-CoA in the cytosol. (2S,3S)-3-hydroxy-2-methylbutanoyl-CoA:NAD+ oxidoreductase (EC 1.1.1.178), no gene assigned.
- NAD + 3-Hydroxy-2-methyl-butyryl-CoA <-> 2 H+ + NADH + 2-Methylacetoacetyl-CoA in the cytosol. 3-hydroxy-2-methylbutyryl-CoA-dehydrogenase (EC 1.1.1.178), no gene assigned.
- Acetyl-CoA + Butyryl-CoA <-> CoA + 3-Oxohexanoyl-CoA in the cytosol. butanoyl-CoA:acetyl-CoA C-butanoyltransferase (EC 2.3.1.9, 2.3.1.16), encoded by NOEMGP_10645 or NOEMGP_14215 or NOEMGP_15040.
- NAD + (S)-Hydroxyhexanoyl-CoA <-> H+ + NADH + 3-Oxohexanoyl-CoA in the cytosol. (S)-Hydroxyhexanoyl-CoA:NAD+ oxidoreductase (EC 1.1.1.35), encoded by NOEMGP_10635 or NOEMGP_14205 or NOEMGP_15045.
- Acetyl-CoA + Octanoyl-CoA <-> CoA + 3-Oxodecanoyl-CoA in the cytosol. Octanoyl-CoA:acetyl-CoA C-acyltransferase (EC 2.3.1.9, 2.3.1.16), encoded by NOEMGP_10645 or NOEMGP_14215 or NOEMGP_15040.
- NAD + (S)-Hydroxydecanoyl-CoA <-> H+ + NADH + 3-Oxodecanoyl-CoA in the cytosol. (S)-Hydroxydecanoyl-CoA:NAD+ oxidoreductase (EC 1.1.1.35), encoded by NOEMGP_10635 or NOEMGP_14205 or NOEMGP_15045.
- Acetyl-CoA + Myristoyl-CoA <-> CoA + 3-Oxopalmitoyl-CoA in the cytosol. myristoyl-CoA:acetylCoA C-myristoyltransferase (EC 2.3.1.9, 2.3.1.16), encoded by NOEMGP_10645 or NOEMGP_14215 or NOEMGP_15040.
- NAD + (S)-3-Hydroxyhexadecanoyl-CoA <-> H+ + NADH + 3-Oxopalmitoyl-CoA in the cytosol. (S)-3-Hydroxyhexadecanoyl-CoA:NAD+ oxidoreductase (EC 1.1.1.35), encoded by NOEMGP_10635 or NOEMGP_14205 or NOEMGP_15045.
- Acetyl-CoA + Decanoyl-CoA <-> CoA + 3-Oxododecanoyl-CoA in the cytosol. Decanoyl-CoA:acetyl-CoA C-acyltransferase (EC 2.3.1.9, 2.3.1.16), encoded by NOEMGP_10645 or NOEMGP_14215 or NOEMGP_15040.
- NAD + (S)-3-Hydroxydodecanoyl-CoA <-> H+ + NADH + 3-Oxododecanoyl-CoA in the cytosol. (S)-3-Hydroxydodecanoyl-CoA:NAD+ oxidoreductase (EC 1.1.1.35), encoded by NOEMGP_10635 or NOEMGP_14205 or NOEMGP_15045.
- Acetyl-CoA + Hexanoyl-CoA <-> CoA + 3-Oxooctanoyl-CoA in the cytosol. Hexanoyl-CoA:acetyl-CoA C-acyltransferase (EC 2.3.1.9, 2.3.1.16), encoded by NOEMGP_10645 or NOEMGP_14215 or NOEMGP_15040.
- NAD + (S)-Hydroxyoctanoyl-CoA <-> H+ + NADH + 3-Oxooctanoyl-CoA in the cytosol. (S)-Hydroxyoctanoyl-CoA:NAD+ oxidoreductase (EC 1.1.1.35), encoded by NOEMGP_10635 or NOEMGP_14205 or NOEMGP_15045.
- CoA + Benzoyl acetyl-CoA <-> H+ + Acetyl-CoA + Benzoyl-CoA in the cytosol. rxn03796 (EC 2.3.1.9, 2.3.1.16), encoded by NOEMGP_10645 or NOEMGP_14215 or NOEMGP_15040.
- Acetyl-CoA + Acyl-CoA <-> CoA + 3-Oxoacyl-CoA in the cytosol. Acyl-CoA:acetyl-CoA C-acyltransferase (EC 2.3.1.9, 2.3.1.16), encoded by NOEMGP_10645 or NOEMGP_14215 or NOEMGP_15040.
- NAD + (S)-3-Hydroxyacyl-CoA <-> H+ + NADH + 3-Oxoacyl-CoA in the cytosol. (3S)-3-Hydroxyacyl-CoA:NAD+ oxidoreductase (EC 1.1.1.35), encoded by NOEMGP_10635 or NOEMGP_14205 or NOEMGP_15045.
- Acetyl-CoA + Lauroyl-CoA <-> CoA + 3-Oxotetradecanoyl-CoA in the cytosol. Lauroyl-CoA:acetyl-CoA C-acyltransferase (EC 2.3.1.9, 2.3.1.16), encoded by NOEMGP_10645 or NOEMGP_14215 or NOEMGP_15040.
- H+ + NADH + 3-Oxotetradecanoyl-CoA -> NAD + (S)-3-Hydroxytetradecanoyl-CoA in the cytosol. (S)-3-Hydroxytetradecanoyl-CoA:NAD+ oxidoreductase (EC 1.1.1.35), encoded by NOEMGP_10635 or NOEMGP_14205 or NOEMGP_15045.
- (S)-3-Hydroxytetradecanoyl-CoA <-> H2O + (2E)-Tetradecenoyl-CoA in the cytosol. (S)-3-Hydroxytetradecanoyl-CoA hydro-lyase (EC 4.2.1.74), encoded by NOEMGP_10640 or NOEMGP_10675 or NOEMGP_14210 or NOEMGP_15035.
- Acetyl-CoA + OPC6-CoA <-> CoA + 3-Oxo-OPC8-CoA in the cytosol. rxn07681 (EC 2.3.1.9, 2.3.1.16), encoded by NOEMGP_10645 or NOEMGP_14215 or NOEMGP_15040.
- NAD + 3-Hydroxy-OPC8-CoA <-> H+ + NADH + 3-Oxo-OPC8-CoA in the cytosol. rxn07680 (EC 1.1.1.35), encoded by NOEMGP_10635 or NOEMGP_14205 or NOEMGP_15045.
- Acetyl-CoA + OPC4-CoA <-> CoA + 3-Oxo-OPC6-CoA in the cytosol. rxn07685 (EC 2.3.1.9, 2.3.1.16), encoded by NOEMGP_10645 or NOEMGP_14215 or NOEMGP_15040.
- NAD + 3-Hydroxy-OPC6-CoA <-> H+ + NADH + 3-Oxo-OPC6-CoA in the cytosol. rxn07684 (EC 1.1.1.35), encoded by NOEMGP_10635 or NOEMGP_14205 or NOEMGP_15045.
- Acetyl-CoA + (+)-7-Isojasmonic acid CoA <-> CoA + 3-Oxo-OPC4-CoA in the cytosol. rxn07689 (EC 2.3.1.9, 2.3.1.16), encoded by NOEMGP_10645 or NOEMGP_14215 or NOEMGP_15040.
- NAD + 3-Hydroxy-OPC4-CoA <-> H+ + NADH + 3-Oxo-OPC4-CoA in the cytosol. rxn07688 (EC 1.1.1.35), encoded by NOEMGP_10635 or NOEMGP_14205 or NOEMGP_15045.
- Acetyl-CoA + (4Z,7Z,10Z,13Z,16Z,19Z)-Docosahexaenoyl-CoA <-> CoA + (6Z,9Z,12Z,15Z,18Z,21Z)-3-Oxotetracosahexa-6,9,12,15,18,21-enoyl-CoA in the cytosol. rxn07727 (EC 2.3.1.9, 2.3.1.16), encoded by NOEMGP_10645 or NOEMGP_14215 or NOEMGP_15040.
- Acetyl-CoA + (4Z,7Z,10Z,13Z,16Z)-Docosapentaenoyl-CoA <-> CoA + (6Z,9Z,12Z,15Z,18Z)-3-Oxotetracosapenta-6,9,12,15,18-enoyl-CoA in the cytosol. rxn07743 (EC 2.3.1.9, 2.3.1.16), encoded by NOEMGP_10645 or NOEMGP_14215 or NOEMGP_15040.
- CoA + 7-Methyl-3-oxo-6-octenoyl-CoA <-> Acetyl-CoA + 5-Methylhex-4-enoyl-CoA in the cytosol. 7-methyl-3-oxo-6-octenoyl-CoA:acetyl-CoA C-acyltransferase (EC 2.3.1.9, 2.3.1.16), encoded by NOEMGP_10645 or NOEMGP_14215 or NOEMGP_15040.
- CoA + 5-Methyl-3-oxo-4-hexenoyl-CoA <-> H+ + Acetyl-CoA + Dimethylacryloyl-CoA in the cytosol. 3-methylcrotonyl-CoA:acetyl-CoA C-acyltransferase (EC 2.3.1.9, 2.3.1.16), encoded by NOEMGP_10645 or NOEMGP_14215 or NOEMGP_15040.
- 3-Hydroxyisovaleryl-CoA <-> H2O + H+ + Dimethylacryloyl-CoA in the cytosol. 3-Hydroxyisopentyl-CoA hydro-lyase (EC 4.2.1.17), encoded by NOEMGP_10640 or NOEMGP_10675 or NOEMGP_14210 or NOEMGP_15035.
- ATP + CoA + Butyrate -> PPi + H+ + AMP + Butyryl-CoA in the cytosol. Butanoate:CoA ligase (AMP-forming) (EC 6.2.1.3), no gene assigned.
- NAD + (S)-3-Hydroxybutyryl-CoA <-> H+ + NADH + Acetoacetyl-CoA in the cytosol. (S)-3-Hydroxybutanoyl-CoA:NAD+ oxidoreductase (EC 1.1.1.35), encoded by NOEMGP_10635 or NOEMGP_14205 or NOEMGP_15045.
- 3-Hydroxypropanoyl-CoA <-> H2O + Acrylyl-CoA in the cytosol. 3-Hydroxypropionyl-CoA hydro-lyase (EC 4.2.1.116), encoded by NOEMGP_10640 or NOEMGP_10675 or NOEMGP_14210 or NOEMGP_15035.
- (S)-3-Hydroxydodecanoyl-CoA <-> H2O + (2E)-Dodecenoyl-CoA in the cytosol. (S)-3-Hydroxydodecanoyl-CoA hydro-lyase (EC 4.2.1.74), encoded by NOEMGP_10640 or NOEMGP_10675 or NOEMGP_14210 or NOEMGP_15035.
- 2-methyl-3-hydroxy-butyryl-CoA <-> H2O + Tiglyl-CoA in the cytosol. (2S,3S)-3-Hydroxy-2-methylbutanoyl-CoA hydro-liase (EC 4.2.1.17), encoded by NOEMGP_10640 or NOEMGP_10675 or NOEMGP_14210 or NOEMGP_15035.
- H+ + NADH + Tiglyl-CoA -> NAD + 2-Methylbutyryl-CoA in the cytosol. 2-methyl-branched-chain-acyl-CoA:NAD+ 2-oxidoreductase (EC 1.3.8.5, 1.3.1.52), encoded by NOEMGP_08315 or NOEMGP_09935 or NOEMGP_10630 or NOEMGP_10690 or NOEMGP_13935.
- H2O + H+ + Tiglyl-CoA <-> 3-Hydroxy-2-methyl-butyryl-CoA in the cytosol. Enoyl-CoA-hydratase-1 (EC 4.2.1.17), encoded by NOEMGP_10640 or NOEMGP_10675 or NOEMGP_14210 or NOEMGP_15035.
- H2O + Methacrylyl-CoA <-> (S)-3-Hydroxyisobutyryl-CoA in the cytosol. (S)-3-Hydroxyisobutyryl-CoA hydro-lyase (EC 4.2.1.17), encoded by NOEMGP_10640 or NOEMGP_10675 or NOEMGP_14210 or NOEMGP_15035.
- (S)-3-Hydroxyhexadecanoyl-CoA <-> H2O + (2E)-Hexadecenoyl-CoA in the cytosol. (S)-3-Hydroxyhexadecanoyl-CoA hydro-lyase (EC 4.2.1.74), encoded by NOEMGP_10640 or NOEMGP_10675 or NOEMGP_14210 or NOEMGP_15035.
- (S)-Hydroxydecanoyl-CoA <-> H2O + (2E)-Decenoyl-CoA in the cytosol. (S)-Hydroxydecanoyl-CoA hydro-lyase (EC 4.2.1.74), encoded by NOEMGP_10640 or NOEMGP_10675 or NOEMGP_14210 or NOEMGP_15035.
- (S)-Hydroxyoctanoyl-CoA <-> H2O + (2E)-Octenoyl-CoA in the cytosol. (S)-Hydroxyoctanoyl-CoA hydro-lyase (EC 4.2.1.74), encoded by NOEMGP_10640 or NOEMGP_10675 or NOEMGP_14210 or NOEMGP_15035.
- (S)-Hydroxyhexanoyl-CoA <-> H2O + (2E)-Hexenoyl-CoA in the cytosol. (S)-Hydroxyhexanoyl-CoA hydro-lyase (EC 4.2.1.74), encoded by NOEMGP_10640 or NOEMGP_10675 or NOEMGP_14210 or NOEMGP_15035.
- H+ + FAD + Hexanoyl-CoA <-> FADH2 + (2E)-Hexenoyl-CoA in the cytosol. Hexanoyl-CoA:(acceptor) 2,3-oxidoreductase (EC 1.3.8.1), encoded by NOEMGP_08315 or NOEMGP_09935 or NOEMGP_10630 or NOEMGP_10690 or NOEMGP_13935.
- NAD + 3alpha,7alpha,24-Trihydroxy-5beta-cholestanoyl-CoA <-> H+ + NADH + 3alpha,7alpha-Dihydroxy-5beta-24-oxocholestanoyl-CoA in the cytosol. 3alpha,7alpha,24-trihydroxy-5beta-cholestanoyl-CoA:NAD+ oxidoreductase (EC 1.1.1.35), encoded by NOEMGP_10635 or NOEMGP_14205 or NOEMGP_15045.
- CoA + 3alpha,7alpha-Dihydroxy-5beta-24-oxocholestanoyl-CoA -> Propionyl-CoA + Chenodeoxyglycocholoyl-CoA in the cytosol. acetyl-CoA C-acyltransferase, putative / 3-ketoacyl-CoA thiolase, putative (EC 2.3.1.9, 2.3.1.16), encoded by NOEMGP_10645 or NOEMGP_14215 or NOEMGP_15040.
- NAD + 3alpha,7alpha,12alpha,24-Tetrahydroxy-5beta-cholestanoyl-CoA <-> H+ + NADH + 3alpha,7alpha,12alpha-Trihydroxy-5beta-24-oxocholestanoyl-CoA in the cytosol. 3alpha,7alpha,12alpha,24-tetrahydroxy-5beta-cholestanoyl-CoA:NAD+ oxidoreductase (EC 1.1.1.35), encoded by NOEMGP_10635 or NOEMGP_14205 or NOEMGP_15045.
- NAD + (24R,25R)-3alpha,7alpha,12alpha,24-Tetrahydroxy-5beta-cholestan-26- oyl-CoA <-> H+ + NADH + 3alpha,7alpha,12alpha-Trihydroxy-5beta-24-oxocholestanoyl-CoA in the cytosol. 3alpha,7alpha,12alpha,24-tetrahydroxy-5beta-cholestanoyl-CoA:NAD+ oxidoreductase (EC 1.1.1.35), encoded by NOEMGP_10635 or NOEMGP_14205 or NOEMGP_15045.
- NAD + (Hydroxymethylphenyl)succinyl-CoA <-> H+ + NADH + Benzoylsuccinyl-CoA in the cytosol. (3S)-3-Hydroxyacyl-CoA:NAD+ oxidoreductase (EC 1.1.1.35), encoded by NOEMGP_10635 or NOEMGP_14205 or NOEMGP_15045.
- H2O + cis-2-Methyl-5-isopropylhexa-2,5-dienoyl-CoA <-> 3-Hydroxy-2,6-dimethyl-5-methylene-heptanoyl-CoA in the cytosol. cis-2-Methyl-5-isopropylhexa-2,5-dienoyl-CoA hydro-lyase (EC 4.2.1.17), encoded by NOEMGP_10640 or NOEMGP_10675 or NOEMGP_14210 or NOEMGP_15035.
- H2O + trans-2-Methyl-5-isopropylhexa-2,5-dienoyl-CoA <-> 3-Hydroxy-2,6-dimethyl-5-methylene-heptanoyl-CoA in the cytosol. trans-2-Methyl-5-isopropylhexa-2,5-dienoyl-CoA hydro-lyase (EC 4.2.1.17), encoded by NOEMGP_10640 or NOEMGP_10675 or NOEMGP_14210 or NOEMGP_15035.
- H+ + NADH + 3-Oxoadipyl-CoA -> NAD + (3S)-3-Hydroxyadipyl-CoA in the cytosol. (S)-3-hydroxyacyl-CoA:NAD+ oxidoreductase (EC 1.1.1.35), encoded by NOEMGP_10635 or NOEMGP_14205 or NOEMGP_15045.
- H2O + 5-Carboxy-2-pentenoyl-CoA <-> H+ + (3S)-3-Hydroxyadipyl-CoA in the cytosol. (3S)-3-hydroxyacyl-CoA hydro-lyase (EC 4.2.1.17), encoded by NOEMGP_10640 or NOEMGP_10675 or NOEMGP_14210 or NOEMGP_15035.
- (S)-3-Hydroxyacyl-CoA <-> H2O + trans-2-Enoyl-CoA in the cytosol. (3S)-3-Hydroxyacyl-CoA hydro-lyase (EC 4.2.1.74), encoded by NOEMGP_10640 or NOEMGP_10675 or NOEMGP_14210 or NOEMGP_15035.
- (R)-3-Hydroxyacyl-CoA <-> H2O + cis-2,3-Dehydroacyl-CoA in the cytosol. (3R)-3-Hydroxyacyl-CoA hydro-lyase (EC 4.2.1.17), encoded by NOEMGP_10640 or NOEMGP_10675 or NOEMGP_14210 or NOEMGP_15035.
- 3-Hydroxy-OPC8-CoA <-> H2O + trans-2-Enoyl-OPC8-CoA in the cytosol. rxn07679 (EC 4.2.1.74), encoded by NOEMGP_10640 or NOEMGP_10675 or NOEMGP_14210 or NOEMGP_15035.
- 3-Hydroxy-OPC6-CoA <-> H2O + trans-2-Enoyl-OPC6-CoA in the cytosol. rxn07683 (EC 4.2.1.74), encoded by NOEMGP_10640 or NOEMGP_10675 or NOEMGP_14210 or NOEMGP_15035.
- 3-Hydroxy-OPC4-CoA <-> H2O + trans-2-Enoyl-OPC4-CoA in the cytosol. rxn07687 (EC 4.2.1.74), encoded by NOEMGP_10640 or NOEMGP_10675 or NOEMGP_14210 or NOEMGP_15035.
- H2O + (2E)-5-Methylhexa-2,4-dienoyl-CoA <-> 3-Hydroxy-5-methylhex-4-enoyl-CoA in the cytosol. 3-hydroxy-5-methylhex-4-enoyl-CoA hydro-lyase (EC 4.2.1.17), encoded by NOEMGP_10640 or NOEMGP_10675 or NOEMGP_14210 or NOEMGP_15035.
- NAD + 3-Hydroxy-5-methylhex-4-enoyl-CoA <-> H+ + NADH + 5-Methyl-3-oxo-4-hexenoyl-CoA in the cytosol. 3-hydroxy-5-methylhex-4-enoyl-CoA:NAD+ oxidoreductase (EC 1.1.1.35), encoded by NOEMGP_10635 or NOEMGP_14205 or NOEMGP_15045.
- (S)-3-Hydroxyoctadecanoyl-CoA <-> H2O + (2E)-Octadecenoyl-CoA in the cytosol. 3-hydroxyacyl-CoA dehydratase (3-hydroxyoctadecanoyl-CoA) (EC 4.2.1.17), encoded by NOEMGP_10640 or NOEMGP_10675 or NOEMGP_14210 or NOEMGP_15035.
- NAD + (S)-3-Hydroxyoctadecanoyl-CoA -> H+ + NADH + 3-Oxostearoyl-CoA in the cytosol. 3-hydroxyacyl-CoA dehydrogenase (3-oxooctadecanoyl-CoA) (EC 1.1.1.35), encoded by NOEMGP_10635 or NOEMGP_14205 or NOEMGP_15045.
- CoA + 3-Oxostearoyl-CoA -> H+ + Acetyl-CoA + Palmitoyl-CoA in the cytosol. 3-ketoacyl-CoA thiolase (EC 2.3.1.9, 2.3.1.16), encoded by NOEMGP_10645 or NOEMGP_14215 or NOEMGP_15040.
- H2O + H+ + Methacrylyl-CoA <-> 3-Hydroxyisobutyryl-CoA in the cytosol. Enoyl-CoA hydratase (EC 4.2.1.17), encoded by NOEMGP_10640 or NOEMGP_10675 or NOEMGP_14210 or NOEMGP_15035.
- NAD + (2R)-3-hydroxy-2-methylpropanoate <-> H+ + NADH + (2S)-2-methyl-3-oxopropanoate in the cytosol. 3-Hydroxy-2-methylpropanoate:NAD+ oxidoreductase (EC 1.1.1.35), encoded by NOEMGP_10635 or NOEMGP_14205 or NOEMGP_15045.